Carbohydrate Metabolism in an organism or community that the file does not name
Subsystem of SRR9220534.asm1 (Gibbons-Lab/2021_microbiome_course_data), a genome-scale metabolic model of an organism or community that the file does not name. It holds 10 reactions and 8 genes.
The model file names no subsystems; reactions are grouped by the subsystem or pathway that their identifiers have in BiGG, VMH, KEGG or MetaCyc, so a group may be only a fragment of its pathway.

- H2O + Lactose-6-phosphate <-> D-Galactose 6-phosphate + Beta-D-Glucose in the cytosol. 6-phospho-beta-galactosidase, encoded by k141_108_58.
- ATP + Beta-D-Glucose -> ADP + Beta D glucose 6 phosphate + H+ in the cytosol. ATP D-glucose 6-phosphotransferase, encoded by k141_64_288.
- Arbutin 6-phosphate + H2O -> Beta D glucose 6 phosphate + Hydroquinone in the cytosol. Arbutin 6-phosphate glucohydrolase, encoded by k141_108_259.
- Acetate + ATP -> Acetyl adenylate + Diphosphate in the cytosol. Acetate CoA ligase AMP-forming, encoded by k141_37_167.
- Acetyl adenylate + CoA <-> Acetyl-CoA + AMP in the cytosol. Acetyl adenylate CoA ligase AMP-forming, encoded by k141_37_167.
- ATP + D-Glucose -> ADP + D-Glucose 6-phosphate + H+ in the cytosol. Hexokinase (D-glucose:ATP), encoded by k141_64_288.
- ATP + D-Fructose -> ADP + D-Fructose 6-phosphate + H+ in the cytosol. Hexokinase (D-fructose:ATP), encoded by k141_42_5.
- ATP + Deamino-NAD+ + Ammonium -> AMP + NAD+ + Diphosphate + H+ in the cytosol. NAD synthase (nh3), encoded by k141_37_230.
- ATP + D-Ribose -> ADP + Alpha-D-Ribose 5-phosphate + H+ in the cytosol. Ribokinase reversible, encoded by k141_55_5.
- ATP + D-Tagatose 6-phosphate -> ADP + D-Tagatose 1,6-biphosphate + H+ in the cytosol. Tagatose-6-phosphate kinase, encoded by k141_68_84.

Genes: k141_108_58, k141_37_167, k141_108_259, k141_64_288, k141_42_5, k141_37_230, k141_55_5, k141_68_84